Skeletal Muscle ['T1(81446)'] (ACabbia/tissueModels-distance): Alternate Carbon Metabolism
Organism: an organism or community that the file does not name
23 reactions and 44 genes.
The model file names no subsystems; reactions are grouped by the subsystem or pathway that their identifiers have in BiGG, VMH, KEGG or MetaCyc, so a group may be only a fragment of its pathway.

- N-acetyl-D-glucosamine 6-phosphate(2-) + H2O → acetate + D-glucosamine 6-phosphate in the cytoplasm. N-acetylglucosamine-6-phosphate deacetylase (EC 3.5.1.25), encoded by HGNC:24262.
- D-glucosamine 6-phosphate + H2O → D-fructose 6-phosphate(2-) + ammonium in the cytoplasm. glucosamine-6-phosphate deaminase (EC 3.5.99.6), encoded by HGNC:21526 or HGNC:4417.
- D-mannose 6-phosphate ⇌ D-fructose 6-phosphate(2-) in the cytoplasm. mannose-6-phosphate isomerase (EC 5.3.1.8), encoded by HGNC:7216.
- methanol + NAD(1-) ⇌ formaldehyde + H+ + NADH(2-) in the cytoplasm. alcohol dehydrogenase (methanol) (EC 1.1.1.244), encoded by HGNC:16354 or (HGNC:249 and HGNC:250) or (HGNC:249 and HGNC:251) or HGNC:249 or (HGNC:250 and HGNC:251) or HGNC:250 or HGNC:251 or HGNC:252 or HGNC:253 or HGNC:255 or HGNC:256 or HGNC:28697.
- aldehydo-N-acetyl-D-mannosamine + ATP(4-) → N-acetyl-D-mannosamine 6-phosphate(2-) + ADP(3-) + H+ in the cytoplasm. N-acetyl-D-mannosamine kinase (EC 2.7.1.60), encoded by HGNC:17174 or HGNC:23657.
- ATP(4-) + 2-deoxy-D-ribose → 2-deoxy-D-ribose 5-phosphate(2-) + ADP(3-) + H+ in the cytoplasm. Deoxyribokinase (EC 2.7.1.15), encoded by HGNC:30325.
- 2-deoxy-D-ribose 5-phosphate(2-) → acetaldehyde + glyceraldehyde 3-phosphate(2-) in the cytoplasm. deoxyribose-phosphate aldolase (EC 4.1.2.4), encoded by HGNC:24269.
- acetaldehyde + H2O + NAD(1-) → acetate + 2 H+ + NADH(2-) in the cytoplasm. aldehyde dehydrogenase (acetaldehyde, NAD) (EC 1.2.1.3, 1.2.1.5), encoded by HGNC:15472 or HGNC:402 or HGNC:403 or HGNC:405 or HGNC:407 or HGNC:409 or HGNC:410 or HGNC:411 or HGNC:412 or HGNC:877.
- acetaldehyde + H2O + NADP(3-) → acetate + 2 H+ + NADPH(4-) in the cytoplasm. aldehyde dehydrogenase (acetaldehyde, NADP) (EC 1.2.1.-, 1.2.1.4, 1.2.1.5), encoded by HGNC:15472 or HGNC:403 or HGNC:405 or HGNC:407 or HGNC:410 or HGNC:411 or HGNC:412.
- H+ + 3-hydroxypyruvate + NADPH(4-) → D-glycerate + NADP(3-) in the cytoplasm. Hydroxypyruvate reductase (NADPH) (EC 1.1.1, 1.1.1.79, 1.1.1.81), encoded by HGNC:4570.
- H+ + (R)-lactaldehyde + NADPH(4-) → (R)-propane-1,2-diol + NADP(3-) in the cytoplasm. Propane-1,2-diol:NADP+ 1-oxidoreductase (EC 1.1.1), encoded by HGNC:380 or HGNC:381 or HGNC:389.
- ATP(4-) + glycerol → ADP(3-) + sn-glycerol 3-phosphate(2-) + H+ in the cytoplasm. glycerol kinase (EC 2.7.1.30), encoded by HGNC:4289 or HGNC:4291.
- ATP(4-) + D-mannose → ADP(3-) + H+ + D-mannose 6-phosphate in the cytoplasm. hexokinase (D-mannose:ATP) (EC 2.7.1.1, 2.7.1.7), encoded by HGNC:23302 or HGNC:4195 or HGNC:4922 or HGNC:4923 or HGNC:4925.
- D-mannose 1-phosphate ⇌ D-mannose 6-phosphate in the cytoplasm. phosphomannomutase (EC 5.4.2.8), encoded by HGNC:8906 or HGNC:9114 or HGNC:9115.
- ATP(4-) + D-fructose → ADP(3-) + D-fructose 6-phosphate(2-) + H+ in the cytoplasm. hexokinase (D-fructose:ATP) (EC 2.7.1.1, 2.7.1.4), encoded by HGNC:23302 or HGNC:4195 or HGNC:4922 or HGNC:4923 or HGNC:4925.
- H2O + (S)-lactaldehyde + NAD(1-) → 2 H+ + (S)-lactate + NADH(2-) in the cytoplasm. lactaldehyde dehydrogenase (EC 1.2.1.22), encoded by HGNC:15472 or HGNC:402 or HGNC:403 or HGNC:405 or HGNC:409 or HGNC:410 or HGNC:411 or HGNC:412 or HGNC:877.
- alpha-D-glucose 1-phosphate(2-) ⇌ D-glucopyranose 6-phosphate(2-) in the cytoplasm. phosphoglucomutase (EC 5.4.2.2, 5.4.2.5, 5.4.2.8), encoded by HGNC:8905 or HGNC:8906.
- alpha-D-ribose 1-phosphate(2-) ⇌ alpha-D-ribofuranose 5-phosphate in the cytoplasm. phosphopentomutase (EC 5.4.2, 5.4.2.2, 5.4.2.7), encoded by HGNC:8905 or HGNC:8906.
- ATP(4-) + D-ribose → ADP(3-) + H+ + alpha-D-ribofuranose 5-phosphate in the cytoplasm. ribokinase (EC 2.7.1.15), encoded by HGNC:30325.
- UDP-D-glucose(2-) ⇌ UDP-D-galactose(2-) in the cytoplasm. UDPglucose 4-epimerase (EC 5.1.3.2), encoded by HGNC:4116.
- ATP(4-) + coenzyme A(4-) + propionate → ADP(3-) + phosphate + propionyl-CoA(4-) in the cytoplasm. acetate-CoA ligase (ADP-forming) (EC 6.2.1.13), encoded by HGNC:15814.
- H2O + oxaloacetate(2-) + propionyl-CoA(4-) → 2-methylcitrate(3-) + coenzyme A(4-) + H+ in the cytoplasm. 2-methylcitrate synthase (EC 2.3.3.5), no gene assigned.
- ATP(4-) + coenzyme A(4-) + phenylacetate → AMP(2-) + phenylacetyl-CoA(4-) + diphosphate(3-) in the cytoplasm. phenylacetate-CoA ligase (EC 6.2.1.30), no gene assigned.